Ubiquinone and other terpenoid-quinone biosynthesis in Neisseria gonorrhoeae NG-k51.05
Subsystem of 1247414.3 (emmamglass/Bacterial_Pathogens_GENRE_Database), a genome-scale metabolic model of Neisseria gonorrhoeae NG-k51.05. It holds 19 reactions and 19 genes.
The model file names no subsystems; reactions are grouped by the subsystem or pathway that their identifiers have in BiGG, VMH, KEGG or MetaCyc, so a group may be only a fragment of its pathway.
The model names genes by KEGG entries, such as ngo:NGO1452. These are probably homologs, not this organism's own genes.

1. Tyrosine Transaminase, EC 2.6.1.1, 2.6.1.5, 2.6.1.57
   L-Tyrosine + 2-Oxoglutarate ⇌ p-hydroxyphenylpyruvate + L-Glutamate  (cytosol)
   Genes: ngo:NGO1452 or ngk:NGK_1554 or ngo:NGO1241

2. R05614, EC 2.1.1.64
   2-Octaprenyl-3-methyl-5-hydroxy-6-methoxy-1,4-benzoquinone + S-Adenosyl-L-methionine ⇌ Ubiquinone-8 + S-Adenosyl-homocysteine + 3 H+  (cytosol)
   Genes: nma:NMA0410 or ccn:H924_05950 or nmp:NMBB_2326

3. S-Adenosyl-L-Methionine:3-(All-Trans-Octaprenyl)Benzene-1,2-Diol 2-O-Methyltransferase, EC 2.1.1.222
   2-Octaprenyl-6-hydroxyphenol + S-Adenosyl-L-methionine ⇌ 2-Octaprenyl-6-methoxyphenol + S-Adenosyl-homocysteine + H+  (cytosol)
   Genes: nma:NMA0410 or ccn:H924_05950 or nmp:NMBB_2326

4. S-Adenosyl-L-Methionine:3-Polyprenylcatechol 1-O-Methyltransferase;, EC 2.1.1.-, 2.1.1.222
   3-Polyprenylcatechol + S-Adenosyl-L-methionine ⇌ 2-Polyprenyl-6-methoxyphenol + S-Adenosyl-homocysteine + H+  (cytosol)
   Genes: nma:NMA0410 or ccn:H924_05950 or nmp:NMBB_2326

5. R08781, EC 2.1.1.114, 2.1.1.64
   2-Polyprenyl-3-methyl-5-hydroxy-6-methoxy-1,4-benzoquinone + S-Adenosyl-L-methionine ⇌ Q + S-Adenosyl-homocysteine  (cytosol)
   Genes: nma:NMA0410 or ccn:H924_05950 or nmp:NMBB_2326

6. R08774, EC 2.1.1.201
   S-Adenosyl-L-methionine + 2-Polyprenyl-6-methoxy-1,4-benzoquinone ⇌ 2-Polyprenyl-3-methyl-6-methoxy-1,4-benzoquinone + S-Adenosyl-homocysteine + H+  (cytosol)
   Genes: ngo:NGO0321

7. S-Adenosyl-L-Methione:Demethylmenaquinone Methyltransferase, EC 2.1.1.163
   2dmmq7 + S-Adenosyl-L-methionine ⇌ S-Adenosyl-homocysteine + H+ + mql7  (cytosol)
   Genes: ngo:NGO0321

8. S-adenosyl-L-methione:demethylmenaquinol methyltransferase, EC 2.1.1.163
   Demethylmenaquinol + S-Adenosyl-L-methionine ⇌ S-Adenosyl-homocysteine + H+ + Menaquinol  (cytosol)
   Genes: ngo:NGO0321

9. Nadh:Menaquinone Oxidoreductase, EC 1.6.5.2
   mql7 + NADH + H+ ⇌ Menaquinol + NAD  (cytosol)
   Genes: esj:SJ05684_b55300 or nsf:FAH66_09995 or meth:MBMB1_1731 or dat:HRM2_16600

10. R08773, EC 1.14.13.-
   O2 + 2-Polyprenyl-6-methoxyphenol ⇌ 2-Polyprenyl-6-methoxy-1,4-benzoquinone + H2O  (cytosol)
   Genes: gca:Galf_0141

11. rxn03394, EC 1.14.13.-
   2-Octaprenylphenol + NADPH + O2 + H+ → 2-Octaprenyl-6-hydroxyphenol + H2O + NADP  (cytosol)
   Genes: ngk:NGK_2066 or nmp:NMBB_0364

12. 2-polyprenylphenol,NADPH:oxygen oxidoreductase (6-hydroxylating)
   2-Polyprenylphenol + NADPH + O2 + H+ ⇌ H2O + NADP + 3-Polyprenylcatechol  (cytosol)
   Genes: ngk:NGK_2066 or nmp:NMBB_0364

13. 4-hydroxy-3-polyprenylbenzoate carboxy-lyase, EC 4.1.1.-
   CO2 + 2-Polyprenylphenol ⇌ 4-Hydroxy-3-polyprenylbenzoate + H+  (cytosol)
   Genes: ngo:NGO2140 or ngo:NGO1345 or kki:KKKWG1_1114

14. Polyisopentenylpyrolinate:4-hydroxybenzoate nonaprenyltransferase, EC 2.5.1.-, 2.5.1.39
   Polyprenyl diphosphate + 4-Hydroxybenzoate ⇌ PPi + H+ + 4-Hydroxy-3-polyprenylbenzoate  (cytosol)
   Genes: ngk:NGK_0460

15. rxn03397_c, EC 2.1.1.201
   S-Adenosyl-L-methionine + 2-Octaprenyl-6-methoxy-1,4-benzoquinone → 2-Octaprenyl-3-methyl-6-methoxy-1,4-benzoquinone + S-Adenosyl-homocysteine + H+  (cytosol)
   Genes: ngo:NGO0321

16. rxn04674, EC 2.1.1.163
   Demethylphylloquinone + S-Adenosyl-L-methionine → S-Adenosyl-homocysteine + H+ + Vitamin K1  (cytosol)
   Genes: ngo:NGO0321

17. Nadh:Phylloquinone Oxidoreductase, EC 1.6.5.2
   Vitamin K1 + AH2 ⇌ Phytonadiol + A  (cytosol)
   Genes: esj:SJ05684_b55300 or nsf:FAH66_09995 or meth:MBMB1_1731 or dat:HRM2_16600

18. chorismate pyruvate-lyase (4-hydroxybenzoate-forming), EC 4.1.3.40
   Chorismate → Pyruvate + 4-Hydroxybenzoate  (cytosol)
   Genes: ngk:NGK_0459

19. All-Trans-Octaprenyl-Diphosphate:4-Hydroxybenzoate 3-Octaprenyltransferase, EC 2.5.1.-, 2.5.1.39
   4-Hydroxybenzoate + Farnesylfarnesylgeraniol → PPi + H+ + 3-Octaprenyl-4-hydroxybenzoate  (cytosol)
   Genes: ngk:NGK_0460

Genes: ngo:NGO1452, ngk:NGK_1554, ngo:NGO1241, nma:NMA0410, ccn:H924_05950, nmp:NMBB_2326, esj:SJ05684_b55300, nsf:FAH66_09995, meth:MBMB1_1731, dat:HRM2_16600, ngk:NGK_2066, nmp:NMBB_0364, ngo:NGO2140, ngo:NGO1345, kki:KKKWG1_1114, gca:Galf_0141, ngk:NGK_0460, ngo:NGO0321, ngk:NGK_0459